Purine metabolism in Helicobacter pylori
Subsystem of Helicobacter_pylori (ecoevolab/modelajemetabolico2026), a genome-scale metabolic model of Helicobacter pylori. It holds 4 reactions and 1 gene.
The model file names no subsystems; reactions are grouped by the subsystem or pathway that their identifiers have in BiGG, VMH, KEGG or MetaCyc, so a group may be only a fragment of its pathway.

- Allantoin [extracellular space] + H+ [extracellular space] => Allantoin [cytosol] + H+ [cytosol]. Allantoin transport in via proton symport, no gene assigned.
- ATP + Deoxyguanosine => ADP + DGMP + H+ in the cytosol. Deoxyguanosine kinase (EC 2.7.1.113, 2.7.1.145, 2.7.1.74), no gene assigned.
- ATP + GTP + 6 H+ => AMP + PppGpp in the cytosol. GDPDPKE, encoded by OW489_RS04390 [WP_267285824_1].
- H2O + PppGpp => GTP + 7 H+ + Diphosphate in the cytosol. PPGPPDPE, encoded by OW489_RS04390 [WP_267285824_1].